GCA_036503815.1 (dienerlab/2026_strain_course): urea cycle
Organism: an organism or community that the file does not name
5 reactions and 5 genes.

1. Carbon-dioxide:ammonia ligase (ADP-forming,carbamate-phosphorylating), EC 6.3.4.16
   H2O + CO2 + NH3 + 2 ATP => Phosphate + 3 H+ + 2 ADP + Carbamoylphosphate  (cytosol)
   Genes: AP027764_1_3785

2. Carbamoyl-phosphate:L-ornithine carbamoyltransferase, EC 2.1.3.3
   Carbamoylphosphate + Ornithine => Phosphate + H+ + Citrulline  (cytosol)
   Genes: AP027764_1_4009

3. L-Citrulline:L-aspartate ligase (AMP-forming), EC 6.3.4.5
   ATP + L-Aspartate + Citrulline => PPi + 2 H+ + AMP + L-Argininosuccinate  (cytosol)
   Genes: AP027764_1_594

4. 2-(Nomega-L-arginino)succinate arginine-lyase (fumarate-forming), EC 4.3.2.1
   L-Argininosuccinate <=> Fumarate + L-Arginine  (cytosol)
   Genes: AP027764_1_4295

5. rxn07456, EC 6.3.5.5
   NH3 + 2 ATP + H2CO3 => Phosphate + 2 H+ + 2 ADP + Carbamoylphosphate  (cytosol)
   Genes: AP027764_1_3785 and AP027764_1_3786

Genes: AP027764_1_3785, AP027764_1_4295, AP027764_1_4009, AP027764_1_594, AP027764_1_3786